A KEGG organism pathway
Organism: Bacillus sp. Man122 (Prokaryotes > Bacteria > Bacilli > Bacillus)
Projected from a reference pathway through KEGG orthologs, so not all of it need apply to this organism.
Only part of this genome's gene assignments is listed here.

## Reaction sequence 1 (genes listed for only part of it)
1) L-Aspartate => 4-Phospho-L-aspartate. ATP + L-Aspartate <=> ADP + 4-Phospho-L-aspartate (R00480, EC 2.7.2.4). Catalysed by aspartate kinase: MAK48_14585.
2) 4-Phospho-L-aspartate => L-Aspartate 4-semialdehyde. L-Aspartate 4-semialdehyde + Orthophosphate + NADP+ <=> 4-Phospho-L-aspartate + NADPH + H+ (R02291, EC 1.2.1.11). Catalysed by aspartate-semialdehyde dehydrogenase: asd (MAK48_09025).
3) L-Aspartate 4-semialdehyde => (2S,4S)-4-Hydroxy-2,3,4,5-tetrahydrodipicolinate. Reaction R10147.
4) (2S,4S)-4-Hydroxy-2,3,4,5-tetrahydrodipicolinate => 2,3,4,5-Tetrahydrodipicolinate. 2,3,4,5-Tetrahydrodipicolinate + NAD+ + H2O <=> (2S,4S)-4-Hydroxy-2,3,4,5-tetrahydrodipicolinate + NADH + H+ (R04198, EC 1.17.1.8). Catalysed by 4-hydroxy-tetrahydrodipicolinate reductase: dapB (MAK48_11410). Alternatively: 2,3,4,5-Tetrahydrodipicolinate + NADP+ + H2O <=> (2S,4S)-4-Hydroxy-2,3,4,5-tetrahydrodipicolinate + NADPH + H+ (R04199, EC 1.17.1.8). Catalysed by 4-hydroxy-tetrahydrodipicolinate reductase: dapB.
5) 2,3,4,5-Tetrahydrodipicolinate => N-Acetyl-L-2-amino-6-oxopimelate. 2,3,4,5-Tetrahydrodipicolinate + Acetyl-CoA + H2O <=> N-Acetyl-L-2-amino-6-oxopimelate + CoA (R04364, EC 2.3.1.89). Catalysed by tetrahydrodipicolinate N-acetyltransferase: dapD (MAK48_07720).
6) N-Acetyl-L-2-amino-6-oxopimelate => N6-Acetyl-LL-2,6-diaminoheptanedioate. Reaction R04467.
7) N6-Acetyl-LL-2,6-diaminoheptanedioate <=> LL-2,6-Diaminoheptanedioate. Reaction R02733.
8) LL-2,6-Diaminoheptanedioate <=> meso-2,6-Diaminoheptanedioate (R02735, EC 5.1.1.7). Catalysed by diaminopimelate epimerase: dapF (MAK48_16590).
9) meso-2,6-Diaminoheptanedioate => L-Lysine. Reaction R00451.

## Further reactions
* N-Succinyl-LL-2,6-diaminoheptanedioate => LL-2,6-Diaminoheptanedioate. N-Succinyl-LL-2,6-diaminoheptanedioate + H2O <=> Succinate + LL-2,6-Diaminoheptanedioate (R02734, EC 3.5.1.18). Catalysed by succinyl-diaminopimelate desuccinylase: pepV (MAK48_15350).

This pathway is Lysine biosynthesis - Bacillus sp. Man122.
KEGG pathway bacm00300
Class: Metabolism > Amino acid metabolism
